GCA_003315195.1 (dienerlab/2026_strain_course): D-galactose degradation I (Leloir pathway)
Organism: an organism or community that the file does not name
8 reactions and 2 genes.

1. UDPglucose 4-epimerase (rxn00214_c0), EC 5.1.3.2
   UDP-glucose ⇌ UDP-galactose  (cytosol)
   Genes: QNRV01000005_1_41

2. UDP-N-acetyl-D-glucosamine 4-epimerase (rxn00295_c0), EC 5.1.3.7
   UDP-N-acetylglucosamine ⇌ UDP-N-acetyl-D-galactosamine  (cytosol)
   Genes: QNRV01000005_1_41

3. alpha-D-Glucose 1-phosphate 1,6-phosphomutase (rxn00704_c0), EC 5.4.2.2
   Glucose-1-phosphate ⇌ D-glucose-6-phosphate  (cytosol)
   Genes: QNRV01000005_1_27

4. D-Ribose 1,5-phosphomutase (rxn00778_c0), EC 5.4.2.2
   Ribose 1-phosphate ⇌ ribose-5-phosphate  (cytosol)
   Genes: QNRV01000005_1_27

5. dTDPglucose 4-epimerase (rxn02138_c0), EC 5.1.3.2
   dTDPglucose ⇌ dTDP-galactose  (cytosol)
   Genes: QNRV01000005_1_41

6. alpha-D-Hexose 1-phosphate 1,6-phosphomutase (rxn02379_c0), EC 5.4.2.2
   alpha-D-Hexose 1-phosphate ⇌ alpha-D-Hexose 6-phosphate  (cytosol)
   Genes: QNRV01000005_1_27

7. alpha-D-glucose 1,6-phosphomutase (rxn12204_c0), EC 5.4.2.2
   Glucose-1-phosphate ⇌ beta-D-Glucose 6-phosphate  (cytosol)
   Genes: QNRV01000005_1_27

8. D-Ribose 1,5-phosphomutase (rxn15115_c0), EC 5.4.2.2
   Ribose 1-phosphate ⇌ alpha-D-Ribose 5-phosphate  (cytosol)
   Genes: QNRV01000005_1_27